One subsystem of Opitutus_sp_GAS368 (AuReMe/HoloInteract), a genome-scale metabolic model of Opitutus sp. GAS368: 4 reactions and 3 genes.

reaction | equation | compartment | EC | gene rule | PMID
2-dehydro-3-deoxy-D-gluconate 5-dehydrogenase KduD | 2-dehydro-3-deoxy-D-gluconate + NAD+ <=> 3-deoxy-D-glycero-2,5-hexodiulosonate + NADH + H+ | cytosol | - | BLU29_RS08730 | -
5-dehydro-4-deoxy-D-glucuronate isomerase | 5-dehydro-4-deoxy-D-glucuronate <=> 3-deoxy-D-glycero-2,5-hexodiulosonate | cytosol | - | BLU29_RS08725 | -
bifunctional 4-hydroxy-2-oxoglutarate aldolase/2-dehydro-3-deoxy-phosphogluconate aldolase | 2-dehydro-3-deoxy-D-gluconate 6-phosphate => D-glyceraldehyde 3-phosphate + pyruvate | cytosol | - | BLU29_RS08710 | -
RXN-12877 | 4-deoxy-L-threo-hex-4-enopyranuronate <=> 5-dehydro-4-deoxy-D-glucuronate | cytosol | - | - | -

Subsystem: 4-deoxy-L-threo-hex-4-enopyranuronate degradation